HOP92 (SysBioChalmers/EnzymeConstrained_humanModels): Chondroitin sulfate degradation
Organism: Homo sapiens
40 reactions and 14 genes.

reaction | equation | compartment | EC | gene rule | PMID
HMR_7501 | chondroitin sulfate A (GalNAc4S-GlcA) proteoglycan + H2O => [protein]-L-serine + chondroitin sulfate A (GalNAc4S-GlcA), free chain | lysosome | - | - | -
HMR_7502 | chondroitin sulfate A (GalNAc4S-GlcA), free chain + H2O => chondroitin sulfate A (GalNAc4S-GlcA), degradation product 1 + H+ + sulfate | lysosome | 3.1.6.12 | ARSB | -
HMR_7504 | chondroitin sulfate A (GalNAc4S-GlcA), degradation product 1 + H2O => chondroitin sulfate A (GalNAc4S-GlcA), degradation product 2 + N-acetylgalactosamine | lysosome | 3.2.1.52 | HEXB or HEXD or HEXA | -
HMR_7505 | chondroitin sulfate A (GalNAc4S-GlcA), degradation product 2 + H2O => chondroitin sulfate A (GalNAc4S-GlcA), degradation product 3 + glucuronate | lysosome | 3.2.1.31 | GUSB | -
HMR_7506 | chondroitin sulfate A (GalNAc4S-GlcA), degradation product 3 + H2O => chondroitin sulfate A (GalNAc4S-GlcA), degradation product 4 + H+ + sulfate | lysosome | 3.1.6.12 | ARSB | -
HMR_7507 | chondroitin sulfate A (GalNAc4S-GlcA), degradation product 4 + H2O => chondroitin sulfate A (GalNAc4S-GlcA), degradation product 5 + N-acetylgalactosamine | lysosome | 3.2.1.35, 3.2.1.52 | HEXB or HYAL2 or HYAL1 or HEXD or HYAL3 or HEXA | -
HMR_7503 | chondroitin sulfate A (GalNAc4S-GlcA), free chain + 2 H2O => chondroitin sulfate A (GalNAc4S-GlcA), degradation product 2 + H+ + N-acetylgalactosamine + sulfate | lysosome | 3.2.1.35, 3.2.1.52 | HEXB or HYAL2 or HYAL1 or HEXD or HYAL3 or HEXA | -
HMR_7513 | chondroitin sulfate B - dermatan sulfate (IdoA2S-GalNAc4S) proteoglycan + H2O => [protein]-L-serine + chondroitin sulfate B - dermatan sulfate (IdoA2S-GalNAc4S), free chain | lysosome | - | - | -
HMR_7514 | chondroitin sulfate B - dermatan sulfate (IdoA2S-GalNAc4S), free chain + H2O => chondroitin sulfate B - dermatan sulfate (IdoA2S-GalNAc4S), degradation product 1 + H+ + sulfate | lysosome | 3.1.6.12 | ARSB | -
HMR_7516 | chondroitin sulfate B - dermatan sulfate (IdoA2S-GalNAc4S), degradation product 1 + H2O => chondroitin sulfate B - dermatan sulfate (IdoA2S-GalNAc4S), degradation product 2 + N-acetylgalactosamine | lysosome | 3.2.1.52 | HEXB or HEXD or HEXA | -
HMR_7517 | chondroitin sulfate B - dermatan sulfate (IdoA2S-GalNAc4S), degradation product 2 + H2O => chondroitin sulfate B - dermatan sulfate (IdoA2S-GalNAc4S), degradation product 3 + H+ + sulfate | lysosome | 3.1.6.13 | IDS | -
HMR_7518 | chondroitin sulfate B - dermatan sulfate (IdoA2S-GalNAc4S), degradation product 3 + H2O => chondroitin sulfate A (GalNAc4S-GlcA), degradation product 3 + L-iduronic acid | lysosome | 3.2.1.76 | IDUA | -
HMR_7515 | chondroitin sulfate B - dermatan sulfate (IdoA2S-GalNAc4S), free chain + 2 H2O => chondroitin sulfate B - dermatan sulfate (IdoA2S-GalNAc4S), degradation product 2 + H+ + N-acetylgalactosamine + sulfate | lysosome | 3.2.1.35, 3.2.1.52 | HEXB or HYAL2 or HYAL1 or HEXD or HYAL3 or HEXA | -
HMR_7525 | chondroitin sulfate C (GalNAc6S-GlcA) proteoglycan + H2O => [protein]-L-serine + chondroitin sulfate C (GalNAc6S-GlcA), free chain | lysosome | - | - | -
HMR_7526 | chondroitin sulfate C (GalNAc6S-GlcA), free chain + H2O => chondroitin sulfate C (GalNAc6S-GlcA), degradation product 1 + H+ + sulfate | lysosome | 3.1.6.4, 3.2.1.18, 3.2.1.23, 3.4.16.5 | CTSA and GALNS and GLB1 and NEU1 | -
HMR_7528 | chondroitin sulfate C (GalNAc6S-GlcA), degradation product 1 + H2O => chondroitin sulfate C (GalNAc6S-GlcA), degradation product 2 + N-acetylgalactosamine | lysosome | 3.2.1.52 | HEXB or HEXD or HEXA | -
HMR_7529 | chondroitin sulfate C (GalNAc6S-GlcA), degradation product 2 + H2O => chondroitin sulfate C (GalNAc6S-GlcA), degradation product 3 + glucuronate | lysosome | 3.2.1.31 | GUSB | -
HMR_7530 | chondroitin sulfate C (GalNAc6S-GlcA), degradation product 3 + H2O => chondroitin sulfate C (GalNAc6S-GlcA), degradation product 4 + H+ + sulfate | lysosome | 3.1.6.4, 3.2.1.18, 3.2.1.23, 3.4.16.5 | CTSA and GALNS and GLB1 and NEU1 | -
HMR_7532 | chondroitin sulfate C (GalNAc6S-GlcA), degradation product 4 + H2O => chondroitin sulfate C (GalNAc6S-GlcA), degradation product 5 + N-acetylgalactosamine | lysosome | 3.2.1.52 | HEXB or HEXD or HEXA | -
HMR_7531 | chondroitin sulfate C (GalNAc6S-GlcA), degradation product 3 + 2 H2O => chondroitin sulfate C (GalNAc6S-GlcA), degradation product 5 + H+ + N-acetylgalactosamine + sulfate | lysosome | 3.2.1.52 | HEXB or HEXD or HEXA | -
HMR_7527 | chondroitin sulfate C (GalNAc6S-GlcA), free chain + 2 H2O => chondroitin sulfate C (GalNAc6S-GlcA), degradation product 2 + H+ + N-acetylgalactosamine + sulfate | lysosome | 3.2.1.52 | HEXB or HEXD or HEXA | -
HMR_7541 | chondroitin sulfate D (GlcNAc6S-GlcA2S) proteoglycan + H2O => [protein]-L-serine + chondroitin sulfate D (GlcNAc6S-GlcA2S), free chain | lysosome | - | - | -
HMR_7542 | chondroitin sulfate D (GlcNAc6S-GlcA2S), free chain + H2O => chondroitin sulfate D (GlcNAc6S-GlcA2S), degradation product 1 + H+ + sulfate | lysosome | 3.1.6.4, 3.2.1.18, 3.2.1.23, 3.4.16.5 | CTSA and GALNS and GLB1 and NEU1 | -
HMR_7544 | chondroitin sulfate D (GlcNAc6S-GlcA2S), degradation product 1 + H2O => chondroitin sulfate D (GlcNAc6S-GlcA2S), degradation product 2 + N-acetylgalactosamine | lysosome | 3.2.1.52 | HEXB or HEXD or HEXA | -
HMR_7545 | chondroitin sulfate D (GlcNAc6S-GlcA2S), degradation product 2 + H2O => chondroitin sulfate D (GlcNAc6S-GlcA2S), degradation product 3 + H+ + sulfate | lysosome | - | - | -
HMR_7546 | chondroitin sulfate D (GlcNAc6S-GlcA2S), degradation product 3 + H2O => chondroitin sulfate D (GlcNAc6S-GlcA2S), degradation product 4 + glucuronate | lysosome | 3.2.1.31 | GUSB | -
HMR_7547 | chondroitin sulfate D (GlcNAc6S-GlcA2S), degradation product 4 + H2O => chondroitin sulfate D (GlcNAc6S-GlcA2S), degradation product 5 + H+ + sulfate | lysosome | 3.1.6.4, 3.2.1.18, 3.2.1.23, 3.4.16.5 | CTSA and GALNS and GLB1 and NEU1 | -
HMR_7549 | chondroitin sulfate D (GlcNAc6S-GlcA2S), degradation product 5 + H2O => chondroitin sulfate D (GlcNAc6S-GlcA2S), degradation product 6 + N-acetylgalactosamine | lysosome | 3.2.1.52 | HEXB or HEXD or HEXA | -
HMR_7548 | chondroitin sulfate D (GlcNAc6S-GlcA2S), degradation product 4 + 2 H2O => chondroitin sulfate D (GlcNAc6S-GlcA2S), degradation product 6 + H+ + N-acetylgalactosamine + sulfate | lysosome | 3.2.1.52 | HEXB or HEXD or HEXA | -
HMR_7543 | chondroitin sulfate D (GlcNAc6S-GlcA2S), free chain + 2 H2O => chondroitin sulfate D (GlcNAc6S-GlcA2S), degradation product 2 + H+ + N-acetylgalactosamine + sulfate | lysosome | 3.2.1.52 | HEXB or HEXD or HEXA | -
HMR_7557 | chondroitin sulfate E (GalNAc4,6diS-GlcA) proteoglycan + H2O => [protein]-L-serine + chondroitin sulfate E (GalNAc4,6diS-GlcA), free chain | lysosome | - | - | -
HMR_7558 | chondroitin sulfate E (GalNAc4,6diS-GlcA), free chain + H2O => chondroitin sulfate E (GalNAc4,6diS-GlcA), degradation product 1 + H+ + sulfate | lysosome | 3.1.6.12 | ARSB | -
HMR_7560 | chondroitin sulfate E (GalNAc4,6diS-GlcA), degradation product 1 + H2O => chondroitin sulfate E (GalNAc4,6diS-GlcA), degradation product 2 + H+ + sulfate | lysosome | 3.1.6.4, 3.2.1.18, 3.2.1.23, 3.4.16.5 | CTSA and GALNS and GLB1 and NEU1 | -
HMR_7561 | chondroitin sulfate E (GalNAc4,6diS-GlcA), degradation product 2 + H2O => chondroitin sulfate E (GalNAc4,6diS-GlcA), degradation product 3 + N-acetylgalactosamine | lysosome | 3.2.1.52 | HEXB or HEXD or HEXA | -
HMR_7562 | chondroitin sulfate E (GalNAc4,6diS-GlcA), degradation product 3 + H2O => chondroitin sulfate E (GalNAc4,6diS-GlcA), degradation product 4 + glucuronate | lysosome | 3.2.1.31 | GUSB | -
HMR_7563 | chondroitin sulfate E (GalNAc4,6diS-GlcA), degradation product 4 + 3 H2O => chondroitin sulfate E (GalNAc4,6diS-GlcA), degradation product 7 + 2 H+ + N-acetylgalactosamine + 2 sulfate | lysosome | 3.2.1.52 | HEXB or HEXD or HEXA | -
HMR_7564 | chondroitin sulfate E (GalNAc4,6diS-GlcA), degradation product 4 + H2O => chondroitin sulfate E (GalNAc4,6diS-GlcA), degradation product 5 + H+ + sulfate | lysosome | 3.1.6.12 | ARSB | -
HMR_7565 | chondroitin sulfate E (GalNAc4,6diS-GlcA), degradation product 5 + H2O => chondroitin sulfate E (GalNAc4,6diS-GlcA), degradation product 6 + H+ + sulfate | lysosome | 3.4.16.5, 3.2.1.35, 3.1.6.4, 3.2.1.23 | CTSA or HYAL2 or HYAL1 or GALNS or GLB1 or HYAL3 | -
HMR_7566 | chondroitin sulfate E (GalNAc4,6diS-GlcA), degradation product 6 + H2O => chondroitin sulfate E (GalNAc4,6diS-GlcA), degradation product 7 + N-acetylgalactosamine | lysosome | 3.2.1.52 | HEXB or HEXD or HEXA | -
HMR_7559 | chondroitin sulfate E (GalNAc4,6diS-GlcA), free chain + 3 H2O => chondroitin sulfate E (GalNAc4,6diS-GlcA), degradation product 3 + 2 H+ + N-acetylgalactosamine + 2 sulfate | lysosome | 3.2.1.35, 3.2.1.52 | HEXB or HYAL2 or HYAL1 or HEXD or HYAL3 or HEXA | -